Organism: Saccharomyces cerevisiae
Category: Metabolite Pathway / Metabolic

Description
The biosynthesis of cardiolipin (CL) begins in the endoplasmic reticulum. Glycerone phosphate interacts with an NADPH resulting in the release of NADP and glycerol 3-phosphate. Glycerol 3-phosphate reacts with glycerol-3-phosphate O-acyltransferase resulting in the release of 1-acyl-sn-glycerol 3-phosphate (lysophosphatidic acid or LysoPA). The resulting compound reacts with an acyl-CoA via lysophosphatidate acyltransferase, resulting in the release of a phosphatidic acid (PA or 1,2-diacyl-sn-glycerol 3-phosphate). Phosphatidic acid is transported to the mitochondrial outer membrane. Once in, it gets transported into the mitochondrial inner membrane. The phosphatidic acid reacts with cytidine triphosphate through a phosphatidate cytidyltransferase resulting in the release of a CDP-diacylglycerol (CDP-DG). The resulting compound reacts with a glycerol 3-phosphate through a CDP-diacylglycerol-glycerol-3-phosphate 3-phosphatidyltransferase resulting in the release of cytidine monophosphate and phosphatidylglycerophosphate (PGP). PGP reacts with phosphatidylglycerophosphatase GEP4 resulting in the release of phosphatidylglycerol (PG). PG reacts with a CDP-DG through a cardiolipin synthase resulting in the release of CL and cytidine monophosphate. Cardiolipin remodelling begins with the removal of an acyl chain to form 1-monolysocardiolipin (1-MLCL) via the lipase Cld1p. This is followed by the enzyme Taz1p transferring an acyl chain from a phospholipid (e.g. phosphatidylcholine) to reform cardiolipin.

Reactions and transport
1. Hydrogen Ion + Glycerone phosphate + NADPH => NADP + Glycerol 3-phosphate
2. (2E)-Hexadecenoyl-CoA + Glycerol 3-phosphate => Coenzyme A + 1-palmitoylglycerol 3-phosphate; catalyst: Glycerol-3-phosphate O-acyltransferase (GPT2, SCT1)
3. Palmityl-CoA + 1-palmitoylglycerol 3-phosphate => Coenzyme A + PA(10:0/10:0); catalyst: oleoyl-CoA: lysophosphatidate acyltransferase (LOA1, ALE1, TGL4, SLC1, TGL5)
4. Transport: PA(10:0/10:0) [Mitochondrial Outer Membrane] => PA(10:0/10:0) [Inner Membrane]; transporter: Ups1/Mdm35p heterodimer (UPS1, MDM35)
5. Transport: PA(10:0/10:0) [Endoplasmic Reticulum] => PA(10:0/10:0) [Mitochondrial Outer Membrane]; transporter: ERMES COMPLEX (MMM1, MDM12, MDM10, MDM34)
6. Cytidine triphosphate + Hydrogen Ion + PA(10:0/10:0) => CDP-DG(10:0/10:0) + Pyrophosphate; catalyst: Phosphatidate cytidylyltransferase (CDS1, TAM41); EC 2.7.7.41
7. CDP-DG(10:0/10:0) + Glycerol 3-phosphate => Cytidine monophosphate + PGP(10:0/10:0) + Hydrogen Ion; catalyst: CDP-diacylglycerol--glycerol-3-phosphate 3-phosphatidyltransferase (PGS1); EC 2.7.8.5
8. PGP(10:0/10:0) + Water => PG(10:0/10:0) + Phosphate; catalyst: Phosphatidylglycerophosphatase GEP4, mitochondrial (GEP4); EC 3.1.3.27
9. PG(10:0/10:0) + CDP-DG(16:0/16:0) => Cytidine monophosphate + CL(10:0/10:0/18:0/22:1(11Z)) + Hydrogen Ion; catalyst: Cardiolipin synthase (CMP-forming) (CRD1); EC 2.7.8.41
10. CL(10:0/10:0/18:0/22:1(11Z)) => CL(10:0/10:0/18:0/22:1(11Z)) (the change is not specified)
11. CL(10:0/10:0/18:0/22:1(11Z)) => 1-MLCL(0:0/10:0/10:0/18:0); catalyst: lipase Cldp1 (CENPK1137D_3078)
12. 1-MLCL(0:0/10:0/10:0/18:0) => 2-MLCL(10:0/10:0/18:0/0:0)
13. 2-MLCL(10:0/10:0/18:0/0:0) => 2-MLCL(10:0/10:0/18:0/0:0) (the change is not specified)
14. 2-MLCL(10:0/10:0/18:0/0:0) => CL(10:0/10:0/18:0/22:1(11Z)); catalyst: transacylase Taz1p (CENPK1137D_1833)

Proteins
Glycerol-3-phosphate O-acyltransferase 2 (GPT2, P36148); Glycerol-3-phosphate O-acyltransferase 1 (SCT1, P32784); acyl-CoA:lyso-phospholipid acyltransferase (ALE1, Q08548); Probable 1-acyl-sn-glycerol-3-phosphate acyltransferase (SLC1, P33333); Lipase 4 (TGL4, P36165); Lysophosphatidic acid:oleoyl-CoA acyltransferase 1 (LOA1, Q06508); Lipase 5 (TGL5, Q12043); CDP-diacylglycerol--glycerol-3-phosphate 3-phosphatidyltransferase (PGS1, P25578); Phosphatidate cytidylyltransferase, mitochondrial (TAM41, P53230); Phosphatidylglycerophosphatase GEP4, mitochondrial (GEP4, P38812); Protein UPS1, mitochondrial (UPS1, Q05776); Mitochondrial distribution and morphology protein 34 (MDM34, P53083); Phosphatidate cytidylyltransferase (CDS1, P38221); Mitochondrial distribution and morphology protein 35 (MDM35, O60200); Maintenance of mitochondrial morphology protein 1 (MMM1, P41800); Mitochondrial distribution and morphology protein 10 (MDM10, P18409); Mitochondrial distribution and morphology protein 12 (MDM12, Q92328); Cardiolipin synthase (CMP-forming) (CRD1, Q07560); lipase Cldp1 (CENPK1137D_3078, N1P9W4); transacylase Taz1p (CENPK1137D_1833, N1NWI7)

Metabolites
(2E)-Hexadecenoyl-CoA; 1-MLCL(0:0/10:0/10:0/18:0); 1-palmitoylglycerol 3-phosphate; 2-MLCL(10:0/10:0/18:0/0:0); CDP-DG(10:0/10:0); CDP-DG(16:0/16:0); CL(10:0/10:0/18:0/22:1(11Z)); Coenzyme A; Cytidine monophosphate; Cytidine triphosphate; Glycerol 3-phosphate; Glycerone phosphate; Hydrogen Ion; NADP; NADPH; PA(10:0/10:0); PG(10:0/10:0); PGP(10:0/10:0); Palmityl-CoA; Phosphate; Pyrophosphate; Water

References
PMID 8196651, PMID 7961476, PMID 15210723, PMID 7476212, PMID 8789261, PMID 9169874, PMID 11544256, PMID 8196765, PMID 24374639, PMID 7608137, PMID 1332308, PMID 8972579, PMID 8203164

Pathway: Cardiolipin Biosynthesis CL(10:0/10:0/18:0/22:1(11Z)) (SMP0002785, PW003583)